AGORA2 Escherichia coli KTE86: Miscellaneous
Organism: Escherichia coli KTE86
16 reactions and 30 genes.

1. ADP:alpha-D-aldose-1-phosphate adenylyltransferase (AAPAT)
   ADP + beta-L-Aldose 1-phosphate <-> ADP-aldose + hydrogenphosphate  (cytosol)
   Genes: WP_001090357.1

2. Amide hydrolase (AMDH)
   Amide + Water <-> R total + Ammonium  (cytosol)
   Genes: A1W5_RS00075 or WP_001298411.1

3. cyclic 2,3-diphosphoglycerate synthase (CSDPGS)
   2,3-bisphosphonato-D-glycerate(5-) + ATP + proton <-> ADP + Cyclic 2,3-bisphospho-D-glycerate + hydrogenphosphate  (cytosol)
   Genes: A1W5_RS06825 or WP_001219238.1

4. D-Glyceraldehyde 3-phosphate phosphatase (GLYALDPP)
   L-arginine + Glyceraldehyde 3-phosphate <-> proton + L-N2-(2-Carboxyethyl)arginine + hydrogenphosphate  (cytosol)
   Genes: WP_000357259.1 or A1W5_RS03975

5. Carboxylic Acid Dissociation (H2CO3D), EC 4.2.1.1
   Carbon dioxide + Water <-> proton + Bicarbonate  (cytosol)
   Genes: A1W5_RS22055 or WP_000651599.1

6. Peptidylproline Cis-Trans-Isomerase (HMR_9492), EC 5.2.1.8
   Peptidylproline-(Omega=0) <-> Peptidylproline-(Omega=180)  (cytosol)
   Genes: WP_000861339.1

7. Aminoacyl-tRNA Aminoacylhydrolase (HMR_9522), EC 3.1.1.29
   N-Substituted-Aminoacyl-tRNA + Water -> N-Substituted-Amino-Acid + tRNA  (cytosol)
   Genes: A1W5_RS00830

8. S-Adenosyl-L-Methionine:2- (3-Carboxy-3-Aminopropyl)-L-Histidine Methyltransferase (HMR_9549), EC 2.1.1.98
   Peptide-2-[3-Carboxy-3-(Methylammonio)Propyl]-L-Histidine + S-Adenosyl-L-homocysteine + proton <-> Peptide-2-(3-Carboxy-3-Aminopropyl)-L-Histidine + S-Adenosyl-L-methionine  (cytosol)
   Genes: WP_000068706.1

9. alcohol:NAD+ oxidoreductase (OHNADOR)
   2-Hydroxymethylnaphthalene + Nicotinamide adenine dinucleotide <-> 2-Naphthaldehyde + proton + Nicotinamide adenine dinucleotide - reduced  (cytosol)
   Genes: A1W5_RS01985 or A1W5_RS00480 or WP_000234751.1 or A1W5_RS14085 or WP_001519241.1 or WP_000737378.1 or A1W5_RS19150 or A1W5_RS13215 or A1W5_RS15820 or WP_001058819.1 or A1W5_RS20835

10. alcohol:NAD+ oxidoreductase (OHOR)
   1-Hydroxymethylnaphthalene + Nicotinamide adenine dinucleotide <-> 1-Naphthaldehyde + proton + Nicotinamide adenine dinucleotide - reduced  (cytosol)
   Genes: A1W5_RS20835 or WP_001058819.1 or A1W5_RS15820 or A1W5_RS13215 or A1W5_RS19150 or WP_000737378.1 or A1W5_RS14085 or WP_000234751.1 or WP_001519241.1 or A1W5_RS00480 or A1W5_RS01985

11. Orthophosphoric-monoester phosphohydrolase (alkaline optimum) (OPMEPH)
   Water + Phosphate monoester <-> proton + alcohol + hydrogenphosphate  (cytosol)
   Genes: WP_000114251.1

12. NAD+:peptide-diphthamide N-(ADP-D-ribosyl)transferase (PDT)
   Nicotinamide adenine dinucleotide + Peptide diphthamide <-> proton + Nicotinamide + Peptide N-(ADP-D-ribosyl)diphthamide  (cytosol)
   Genes: A1W5_RS22790 or WP_000477811.1

13. primary_alcohol:NAD+ oxidoreductase (POHNADOR)
   Primary alcohol + Nicotinamide adenine dinucleotide <-> Aldehyde + proton + Nicotinamide adenine dinucleotide - reduced  (cytosol)
   Genes: WP_001058819.1 or A1W5_RS20835 or A1W5_RS13215 or A1W5_RS19150 or A1W5_RS15820 or WP_001519241.1 or WP_000234751.1 or A1W5_RS14085 or WP_000737378.1 or A1W5_RS01985 or A1W5_RS00480

14. [Acetyl-CoA carboxylase] phosphate phosphohydrolase (PPH)
   [Acetyl-CoA carboxylase] phosphate + Water <-> [Acetyl-CoA carboxylase] + proton + hydrogenphosphate  (cytosol)
   Genes: WP_000482905.1

15. Peroxidase (Multiple Substrates) (PRDX), EC 1.11.1.21, 1.11.1.6, 1.11.1.7
   Hydrogen peroxide + methanol -> formaldehyde + 2 Water  (cytosol)
   Genes: (A1W5_RS12055 or A1W5_RS00145) or (A1W5_RS00145 or WP_001199121.1)

16. Secondary_alcohol:NAD+ oxidoreductase (SOHOR)
   Secondary alcohol + Nicotinamide adenine dinucleotide <-> proton + Ketone + Nicotinamide adenine dinucleotide - reduced  (cytosol)
   Genes: A1W5_RS00480 or A1W5_RS01985 or WP_000737378.1 or A1W5_RS14085 or WP_000234751.1 or WP_001519241.1 or A1W5_RS15820 or A1W5_RS19150 or A1W5_RS13215 or A1W5_RS20835 or WP_001058819.1

Genes: WP_001090357.1, A1W5_RS00075, WP_001298411.1, A1W5_RS06825, WP_001219238.1, WP_000357259.1, A1W5_RS03975, A1W5_RS22055, WP_000651599.1, WP_000861339.1, A1W5_RS00830, WP_000068706.1, A1W5_RS01985, A1W5_RS00480, WP_000234751.1, A1W5_RS14085, WP_001519241.1, WP_000737378.1, A1W5_RS19150, A1W5_RS13215, A1W5_RS15820, WP_001058819.1, A1W5_RS20835, WP_000114251.1, A1W5_RS22790, WP_000477811.1, WP_000482905.1, A1W5_RS12055, A1W5_RS00145, WP_001199121.1